Nitrogen metabolism in Bifidobacterium longum subsp. infantis (strain ATCC 15697 / DSM 20088 / JCM 1222 / NCTC 11817 / S12)
Subsystem of Path2Models BMID000000141693, a genome-scale metabolic model of Bifidobacterium longum subsp. infantis (strain ATCC 15697 / DSM 20088 / JCM 1222 / NCTC 11817 / S12). It holds 6 reactions and 9 genes.
The model assigns no subsystems; reactions are grouped by the KEGG pathway of their KEGG reaction, so a group may be only a fragment of its pathway. Arrows are two-way because the pipeline did not curate directions.

1. L-Glutamate:ammonia ligase (ADP-forming) (MNXR32767_i), EC 6.3.1.2
   H(+) + L-glutamine zwitterion + ADP + phosphate <=> NH4(+) + ATP + L-glutamate  (intracellular)
   Genes: Blon_0830 or Blon_1893

2. L-Glutamate:NADP+ oxidoreductase (transaminating) (MNXR31609_i), EC 1.4.1.13
   H(+) + 2-oxoglutarate + L-glutamine zwitterion + NADPH <=> NADP(+) + 2 L-glutamate  (intracellular)
   Genes: Blon_1481 or Blon_1482 or Blon_0011 or Blon_0491 or Blon_1439 or Blon_0478

3. L-glutamate:NAD+ oxidoreductase (transaminating) (MNXR31608_i), EC 1.4.1.14
   H(+) + NADH(2-) + 2-oxoglutarate + L-glutamine zwitterion <=> NAD(+) + 2 L-glutamate  (intracellular)
   Genes: Blon_1481 or Blon_1482 or Blon_0011 or Blon_0491 or Blon_1439 or Blon_0478

4. L-Glutamate:NADP+ oxidoreductase (deaminating) (MNXR33333_i), EC 1.4.1.13, 1.4.1.2, 1.4.1.3, 1.4.1.4
   H2O + NADP(+) + L-glutamate <=> H(+) + NH4(+) + 2-oxoglutarate + NADPH  (intracellular)
   Genes: Blon_0011 or Blon_0491 or Blon_1439 or Blon_1481 or Blon_1482

5. L-glutamate:NAD+ oxidoreductase (deaminating) (MNXR32818_i), EC 1.4.1.2, 1.4.1.3, 1.4.1.4
   H2O + NAD(+) + L-glutamate <=> H(+) + NADH(2-) + NH4(+) + 2-oxoglutarate  (intracellular)
   Genes: Blon_0011 or Blon_0491 or Blon_1439 or Blon_1481 or Blon_1482

6. carbonate hydro-lyase (carbon-dioxide-forming) (MNXR2856_i), EC 1.6.5.4, 4.2.1.1
   H(+) + bicarbonate <=> CO(2) + H2O  (intracellular)
   Genes: Blon_0034